1307444.5 (emmamglass/Bacterial_Pathogens_GENRE_Database): Fatty Acid Degradation
Organism: Fusobacterium hwasookii ChDC F300
7 reactions and 6 genes.
The model file names no subsystems; reactions are grouped by the subsystem or pathway that their identifiers have in BiGG, VMH, KEGG or MetaCyc, so a group may be only a fragment of its pathway.
The model names genes by KEGG entries, such as fhw:RN87_05495. These are probably homologs, not this organism's own genes.

- 2 Acetyl-CoA <=> CoA + Acetoacetyl-CoA in the cytosol. Acetyl-Coa C-Acyltransferase, Putative / 3-Ketoacyl-Coa Thiolase, Putative (EC 2.3.1.9), encoded by fhw:RN87_05495.
- FAD + Butyryl-CoA <=> Crotonyl-CoA + FADH2 in the cytosol. Butanoyl-CoA:oxygen 2-oxidoreductase (EC 1.3.3.6, 1.3.8.1, 1.3.99.-), encoded by fhw:RN87_07185 or fnu:FN1424 or psyt:DSAG12_01122.
- H2O + Crotonyl-CoA <=> (S)-3-Hydroxybutyryl-CoA in the cytosol. Probable Enoyl-Coa Hydratase/Isomerase (EC 4.2.1.-, 4.2.1.17, 4.2.1.55), encoded by fhw:RN87_08040.
- (2E)-Dodecenoyl-CoA + FADH2 => Lauroyl-CoA + FAD in the cytosol. Lauroyl-CoA:(acceptor) 2,3-oxidoreductase (EC 1.3.3.6, 1.3.99.-, 1.3.99.13), encoded by psyt:DSAG12_01122.
- (2E)-Octenoyl-CoA + FADH2 => Octanoyl-CoA + FAD in the cytosol. Octanoyl-CoA:oxygen 2-oxidoreductase (EC 1.3.3.6, 1.3.99.-, 1.3.99.13), encoded by psyt:DSAG12_01122.
- (2E)-Decenoyl-CoA + FADH2 => Decanoyl-CoA + FAD in the cytosol. Decanoyl-CoA:(acceptor) 2,3-oxidoreductase (EC 1.3.3.6, 1.3.99.-, 1.3.99.13), encoded by psyt:DSAG12_01122.
- H2O + NAD + RCHO <=> Fatty acid + NADH + 2 H+ in the cytosol. Aldehyde:NAD+ oxidoreductase (EC 1.2.1.3, 1.2.1.5), encoded by fhw:RN87_05310.

Genes: fhw:RN87_05495, fhw:RN87_07185, fnu:FN1424, psyt:DSAG12_01122, fhw:RN87_08040, fhw:RN87_05310